Reactions with no subsystem in ecModel of arx (part 11 of 11)
Subsystem of Kmarx (ecModels, model), a genome-scale metabolic model of ecModel of arx. It holds 2407 reactions and 723 genes.

reaction | equation | compartment | EC | gene rule | PMID
prot_W0T9T1_exchange | -> prot_W0T9T1 | cytoplasm | - | GDA1 | -
prot_W0T9U4_exchange | -> prot_W0T9U4 | cytoplasm | - | LYS1 | -
prot_W0T9Z2_exchange | -> prot_W0T9Z2 | cytoplasm | - | ERG12 | -
prot_W0T9Z7_exchange | -> prot_W0T9Z7 | cytoplasm | - | ERG7 | -
prot_W0TA03_exchange | -> prot_W0TA03 | cytoplasm | - | SDH1 | -
r_0053No1: Succinate:ubiquinone oxidoreductase (No1) | FADH2 [mitochondrion] + ubiquinone-6 [mitochondrion] + 4.6296e-06 prot_W0TA03 [cytoplasm] + 4.6296e-06 prot_W0TBF6 [cytoplasm] + 4.6296e-06 prot_W0TGF8 [cytoplasm] + 4.6296e-06 prot_W0TKL8 [cytoplasm] -> FAD [mitochondrion] + H+ [mitochondrion] + ubiquinol-6 [mitochondrion] | several | - | SDH2 and SDH1 and SDH4 and KLMA_30124 | -
r_0053_REVNo1: Succinate:ubiquinone oxidoreductase (reversible) (No1) | FAD [mitochondrion] + H+ [mitochondrion] + ubiquinol-6 [mitochondrion] + 4.6296e-06 prot_W0TA03 [cytoplasm] + 4.6296e-06 prot_W0TBF6 [cytoplasm] + 4.6296e-06 prot_W0TGF8 [cytoplasm] + 4.6296e-06 prot_W0TKL8 [cytoplasm] -> FADH2 [mitochondrion] + ubiquinone-6 [mitochondrion] | several | - | SDH2 and SDH1 and SDH4 and KLMA_30124 | -
prot_W0TA07_exchange | -> prot_W0TA07 | cytoplasm | - | SPO14 | -
prot_W0TA08_exchange | -> prot_W0TA08 | cytoplasm | - | ADP1 | -
prot_W0TA32_exchange | -> prot_W0TA32 | cytoplasm | - | PDE2 | -
prot_W0TA80_exchange | -> prot_W0TA80 | cytoplasm | - | ISN1 | -
prot_W0TA94_exchange | -> prot_W0TA94 | cytoplasm | - | THI80 | -
prot_W0TAE4_exchange | -> prot_W0TAE4 | cytoplasm | - | DOT1 | -
prot_W0TAI6_exchange | -> prot_W0TAI6 | cytoplasm | - | MDH2 | -
prot_W0TAL6_exchange | -> prot_W0TAL6 | cytoplasm | - | miaA | -
prot_W0TAM2_exchange | -> prot_W0TAM2 | cytoplasm | - | HIS3 | -
prot_W0TAN2_exchange | -> prot_W0TAN2 | cytoplasm | - | RNR1 | -
prot_W0TAN7_exchange | -> prot_W0TAN7 | cytoplasm | - | GAD1 | -
prot_W0TAS9_exchange | -> prot_W0TAS9 | cytoplasm | - | HOM6 | -
prot_W0TAT2_exchange | -> prot_W0TAT2 | cytoplasm | - | PSD1 | -
prot_W0TAT4_exchange | -> prot_W0TAT4 | cytoplasm | - | DET1 | -
prot_W0TAV6_exchange | -> prot_W0TAV6 | cytoplasm | - | ILV5 | -
prot_W0TAW2_exchange | -> prot_W0TAW2 | cytoplasm | - | DRS2 | -
prot_W0TAY5_exchange | -> prot_W0TAY5 | cytoplasm | - | ALE1 | -
prot_W0TAY6_exchange | -> prot_W0TAY6 | cytoplasm | - | SAR1 | -
prot_W0TAZ1_exchange | -> prot_W0TAZ1 | cytoplasm | - | ERG6 | -
prot_W0TAZ2_exchange | -> prot_W0TAZ2 | cytoplasm | - | NPT1 | -
prot_W0TB39_exchange | -> prot_W0TB39 | cytoplasm | - | PDR5 | -
prot_W0TBC6_exchange | -> prot_W0TBC6 | cytoplasm | - | ADH1 | -
prot_W0TBD2_exchange | -> prot_W0TBD2 | cytoplasm | - | ARO3 | -
prot_W0TBE8_exchange | -> prot_W0TBE8 | cytoplasm | - | KRS1 | -
prot_W0TBF6_exchange | -> prot_W0TBF6 | cytoplasm | - | KLMA_30124 | -
prot_W0TBH5_exchange | -> prot_W0TBH5 | cytoplasm | - | GCV2 | -
prot_W0TBI1_exchange | -> prot_W0TBI1 | cytoplasm | - | IDP2 | -
prot_W0TBJ2_exchange | -> prot_W0TBJ2 | cytoplasm | - | GWT1 | -
prot_W0TBL5_exchange | -> prot_W0TBL5 | cytoplasm | - | PSD2 | -
prot_W0TBL9_exchange | -> prot_W0TBL9 | cytoplasm | - | RNR2 | -
prot_W0TBP5_exchange | -> prot_W0TBP5 | cytoplasm | - | ARO8 | -
prot_W0TBT7_exchange | -> prot_W0TBT7 | cytoplasm | - | ALG8 | -
prot_W0TBW1_exchange | -> prot_W0TBW1 | cytoplasm | - | GCV1 | -
r_1017No1: S-Aminomethyldihydrolipoylprotein:(6S)-tetrahydrofolate aminomethyltransferase (ammonia-forming) (No1) | 5-formyltetrahydrofolic acid + H+ + 1.3291e-05 prot_W0TBW1 -> 5,10-methenyl-THF + H2O | cytoplasm | - | GCV1 | -
prot_W0TBX8_exchange | -> prot_W0TBX8 | cytoplasm | - | MNS1 | -
prot_W0TBY7_exchange | -> prot_W0TBY7 | cytoplasm | - | PUT1 | -
r_0733No1: L-erythro-4-Hydroxyglutamate:NAD+ oxidoreductase (No1) | H2O + L-4-hydroxyglutamic semialdehyde + NAD + 8.2919e-06 prot_W0TBY7 -> erythro-4-hydroxy-L-glutamic acid + H+ + NADH | cytoplasm | - | PUT1 | -
r_0733_REVNo1: L-erythro-4-Hydroxyglutamate:NAD+ oxidoreductase (reversible) (No1) | erythro-4-hydroxy-L-glutamic acid + H+ + NADH + 8.2919e-06 prot_W0TBY7 -> H2O + L-4-hydroxyglutamic semialdehyde + NAD | cytoplasm | - | PUT1 | -
prot_W0TBZ3_exchange | -> prot_W0TBZ3 | cytoplasm | - | SUR4 | -
prot_W0TC09_exchange | -> prot_W0TC09 | cytoplasm | - | ACS2 | -
prot_W0TC56_exchange | -> prot_W0TC56 | cytoplasm | - | HOM3 | -
prot_W0TC82_exchange | -> prot_W0TC82 | cytoplasm | - | KLMA_30424 | -
prot_W0TC91_exchange | -> prot_W0TC91 | cytoplasm | - | PHO13 | -
prot_W0TC93_exchange | -> prot_W0TC93 | cytoplasm | - | adh | -
prot_W0TC99_exchange | -> prot_W0TC99 | cytoplasm | - | YND1 | -
prot_W0TCB9_exchange | -> prot_W0TCB9 | cytoplasm | - | GDH3 | -
prot_W0TCC3_exchange | -> prot_W0TCC3 | cytoplasm | - | CAR1 | -
prot_W0TCH6_exchange | -> prot_W0TCH6 | cytoplasm | - | KLMA_40487 | -
prot_W0TCJ3_exchange | -> prot_W0TCJ3 | cytoplasm | - | ALA1 | -
prot_W0TCN9_exchange | -> prot_W0TCN9 | cytoplasm | - | ARG82 | -
prot_W0TCQ7_exchange | -> prot_W0TCQ7 | cytoplasm | - | ALG13 | -
prot_W0TCR6_exchange | -> prot_W0TCR6 | cytoplasm | - | LEU1 | -
prot_W0TCS6_exchange | -> prot_W0TCS6 | cytoplasm | - | OST6 | -
prot_W0TCV6_exchange | -> prot_W0TCV6 | cytoplasm | - | TAL1 | -
prot_W0TCW7_exchange | -> prot_W0TCW7 | cytoplasm | - | KLMA_60181 | -
prot_W0TCY6_exchange | -> prot_W0TCY6 | cytoplasm | - | ZWF1 | -
prot_W0TCY7_exchange | -> prot_W0TCY7 | cytoplasm | - | DAS2 | -
r_1096No1: ATP:5-fluorouridine 5'-phosphotransferase (No1) | 8.6806e-05 prot_W0TCY7 + pmet_r_1096 -> 5-fluorouridine monophosphate + ADP + H+ | cytoplasm | - | DAS2 | -
arm_r_1096_REV: ATP:5-fluorouridine 5'-phosphotransferase (reversible) (arm) | 5-fluorouridine monophosphate + ADP + H+ -> pmet_r_1096_REV | cytoplasm | - | DAS2 or URK1 | -
r_1096_REVNo1: ATP:5-fluorouridine 5'-phosphotransferase (reversible) (No1) | 8.6806e-05 prot_W0TCY7 + pmet_r_1096_REV -> 5-fluorouridine + ATP | cytoplasm | - | DAS2 | -
arm_r_1096: ATP:5-fluorouridine 5'-phosphotransferase (arm) | 5-fluorouridine + ATP -> pmet_r_1096 | cytoplasm | - | DAS2 or URK1 | -
r_1096No2: ATP:5-fluorouridine 5'-phosphotransferase (No2) | 8.6806e-05 prot_W0TEH1 + pmet_r_1096 -> 5-fluorouridine monophosphate + ADP + H+ | cytoplasm | - | URK1 | -
r_1096_REVNo2: ATP:5-fluorouridine 5'-phosphotransferase (reversible) (No2) | 8.6806e-05 prot_W0TEH1 + pmet_r_1096_REV -> 5-fluorouridine + ATP | cytoplasm | - | URK1 | -
prot_W0TCZ2_exchange | -> prot_W0TCZ2 | cytoplasm | - | KLMA_60206 | -
prot_W0TCZ9_exchange | -> prot_W0TCZ9 | cytoplasm | - | SDT1 | -
prot_W0TD40_exchange | -> prot_W0TD40 | cytoplasm | - | KLMA_50082 | -
prot_W0TD74_exchange | -> prot_W0TD74 | cytoplasm | - | APE2 | -
prot_W0TD84_exchange | -> prot_W0TD84 | cytoplasm | - | MDH3 | -
prot_W0TD86_exchange | -> prot_W0TD86 | cytoplasm | - | GPI10 | -
prot_W0TD99_exchange | -> prot_W0TD99 | cytoplasm | - | RPE1 | -
prot_W0TDA2_exchange | -> prot_W0TDA2 | cytoplasm | - | PMI40 | -
prot_W0TDD2_exchange | -> prot_W0TDD2 | cytoplasm | - | CTT1 | -
prot_W0TDD4_exchange | -> prot_W0TDD4 | cytoplasm | - | EHD3 | -
prot_W0TDE8_exchange | -> prot_W0TDE8 | cytoplasm | - | PIS1 | -
prot_W0TDE9_exchange | -> prot_W0TDE9 | cytoplasm | - | TPI1 | -
prot_W0TDF9_exchange | -> prot_W0TDF9 | cytoplasm | - | NTE1 | -
prot_W0TDG7_exchange | -> prot_W0TDG7 | cytoplasm | - | CTA1 | -
prot_W0TDH3_exchange | -> prot_W0TDH3 | cytoplasm | - | PDE1 | -
prot_W0TDJ3_exchange | -> prot_W0TDJ3 | cytoplasm | - | KLMA_60426 | -
prot_W0TDL8_exchange | -> prot_W0TDL8 | cytoplasm | - | SLC1 | -
prot_W0TDN5_exchange | -> prot_W0TDN5 | cytoplasm | - | CYT2 | -
prot_W0TDP8_exchange | -> prot_W0TDP8 | cytoplasm | - | ADH2 | -
prot_W0TDS0_exchange | -> prot_W0TDS0 | cytoplasm | - | ILV1 | -
prot_W0TDS2_exchange | -> prot_W0TDS2 | cytoplasm | - | PDR5 | -
prot_W0TDT2_exchange | -> prot_W0TDT2 | cytoplasm | - | CDC19 | -
prot_W0TDU0_exchange | -> prot_W0TDU0 | cytoplasm | - | FAP7 | -
prot_W0TDV8_exchange | -> prot_W0TDV8 | cytoplasm | - | ALG9 | -
prot_W0TDW1_exchange | -> prot_W0TDW1 | cytoplasm | - | QNS1 | -
prot_W0TE11_exchange | -> prot_W0TE11 | cytoplasm | - | ADI1 | -
prot_W0TE22_exchange | -> prot_W0TE22 | cytoplasm | - | SEC53 | -
prot_W0TE54_exchange | -> prot_W0TE54 | cytoplasm | - | MRI1 | -
prot_W0TE67_exchange | -> prot_W0TE67 | cytoplasm | - | KLMA_40365 | -
prot_W0TE83_exchange | -> prot_W0TE83 | cytoplasm | - | HIS6 | -
prot_W0TE88_exchange | -> prot_W0TE88 | cytoplasm | - | TRX2 | -
prot_W0TED6_exchange | -> prot_W0TED6 | cytoplasm | - | PRO3 | -
prot_W0TEE1_exchange | -> prot_W0TEE1 | cytoplasm | - | HMG1 | -
prot_W0TEG4_exchange | -> prot_W0TEG4 | cytoplasm | - | IDP1 | -
prot_W0TEG9_exchange | -> prot_W0TEG9 | cytoplasm | - | MDH1 | -
prot_W0TEH1_exchange | -> prot_W0TEH1 | cytoplasm | - | URK1 | -
prot_W0TEI0_exchange | -> prot_W0TEI0 | cytoplasm | - | ALG12 | -
prot_W0TEL3_exchange | -> prot_W0TEL3 | cytoplasm | - | KLMA_50597 | -
prot_W0TEM5_exchange | -> prot_W0TEM5 | cytoplasm | - | PNP1 | -
prot_W0TEP4_exchange | -> prot_W0TEP4 | cytoplasm | - | SET1 | -
prot_W0TER0_exchange | -> prot_W0TER0 | cytoplasm | - | LAT1 | -
prot_W0TEV0_exchange | -> prot_W0TEV0 | cytoplasm | - | UGP1 | -
prot_W0TEW3_exchange | -> prot_W0TEW3 | cytoplasm | - | AOI | -
r_0765No1: 1H-Imidazole-4-ethanamine:oxygen oxidoreductase (deaminating) (copper-containing) (No1) | H+ + H2O + histamine + oxygen + 2.924e-06 prot_W0TEW3 -> ammonium + hydrogen peroxide + imidazole-4-acetaldehyde | cytoplasm | - | AOI | -
prot_W0TEZ4_exchange | -> prot_W0TEZ4 | cytoplasm | - | PDC1 | -
prot_W0TF11_exchange | -> prot_W0TF11 | cytoplasm | - | SHM1 | -
prot_W0TF23_exchange | -> prot_W0TF23 | cytoplasm | - | KLMA_60382 | -
r_0064No1: ATP:D-Gluconate 6-phosphotransferase (No1) | ATP + D-gluconic acid + 2.924e-05 prot_W0TF23 -> 6-phospho-D-gluconate + ADP + H+ | cytoplasm | - | KLMA_60382 | -
prot_W0TF55_exchange | -> prot_W0TF55 | cytoplasm | - | HXK1 | -
r_0108No1: ATP:D-fructose 6-phosphotransferase (No1) | ATP + beta-D-fructose + 4.9781e-06 prot_W0TF55 -> ADP + beta-D-fructose 6-phosphate + H+ | cytoplasm | - | HXK1 | -
r_0117No1: ATP:D-glucosamine 6-phosphotransferase (No1) | ATP + D-glucosamine + H+ + 4.9781e-06 prot_W0TF55 -> ADP + alpha-D-glucosamine 6-phosphate | cytoplasm | - | HXK1 | -
prot_W0TF72_exchange | -> prot_W0TF72 | cytoplasm | - | ADO1 | -
prot_W0TF85_exchange | -> prot_W0TF85 | cytoplasm | - | GCD11 | -
prot_W0TFA2_exchange | -> prot_W0TFA2 | cytoplasm | - | GLO1 | -
prot_W0TFE1_exchange | -> prot_W0TFE1 | cytoplasm | - | PCM1 | -
prot_W0TFF3_exchange | -> prot_W0TFF3 | cytoplasm | - | PGA3 | -
prot_W0TFG2_exchange | -> prot_W0TFG2 | cytoplasm | - | CDS1 | -
prot_W0TFG9_exchange | -> prot_W0TFG9 | cytoplasm | - | MET3 | -
prot_W0TFK4_exchange | -> prot_W0TFK4 | cytoplasm | - | MSK1 | -
prot_W0TFP1_exchange | -> prot_W0TFP1 | cytoplasm | - | CCP1 | -
prot_W0TFQ0_exchange | -> prot_W0TFQ0 | cytoplasm | - | RIB3 | -
prot_W0TFR6_exchange | -> prot_W0TFR6 | cytoplasm | - | YPK9 | -
prot_W0TFS9_exchange | -> prot_W0TFS9 | cytoplasm | - | PHO8 | -
prot_W0TFU0_exchange | -> prot_W0TFU0 | cytoplasm | - | SFA1 | -
prot_W0TFW1_exchange | -> prot_W0TFW1 | cytoplasm | - | KLMA_60415 | -
prot_W0TFW6_exchange | -> prot_W0TFW6 | cytoplasm | - | LPD1 | -
prot_W0TFZ8_exchange | -> prot_W0TFZ8 | cytoplasm | - | ERG13 | -
prot_W0TG08_exchange | -> prot_W0TG08 | cytoplasm | - | WBP1 | -
prot_W0TG25_exchange | -> prot_W0TG25 | cytoplasm | - | RNR1 | -
prot_W0TG40_exchange | -> prot_W0TG40 | cytoplasm | - | LTP1 | -
prot_W0TG45_exchange | -> prot_W0TG45 | cytoplasm | - | ADH3 | -
prot_W0TG93_exchange | -> prot_W0TG93 | cytoplasm | - | TDH1 | -
prot_W0TGD1_exchange | -> prot_W0TGD1 | cytoplasm | - | ARO2 | -
prot_W0TGF8_exchange | -> prot_W0TGF8 | cytoplasm | - | SDH4 | -
prot_W0TGH6_exchange | -> prot_W0TGH6 | cytoplasm | - | KLMA_80149 | -
r_0412No1: (7E,9E,11Z,14Z)-(5S,6S)-5,6-Epoxyicosa-7,9,11,14-tetraenoate hydrolase (No1) | H2O + leukotriene A4 + 1.382e-05 prot_W0TGH6 -> leukotriene B4 | cytoplasm | - | KLMA_80149 | -
r_0412_REVNo1: (7E,9E,11Z,14Z)-(5S,6S)-5,6-Epoxyicosa-7,9,11,14-tetraenoate hydrolase (reversible) (No1) | leukotriene B4 + 5.3419e-05 prot_W0TGH6 -> H2O + leukotriene A4 | cytoplasm | - | KLMA_80149 | -
prot_W0TGH7_exchange | -> prot_W0TGH7 | cytoplasm | - | CDD1 | -
prot_W0TGM3_exchange | -> prot_W0TGM3 | cytoplasm | - | IPK1 | -
r_0155No1: ATP:1D-myo-inositol 1,3,4,5,6-pentakisphosphate 2-phosphotransferase (No1) | ADP + H+ + myo-inositol hexakisphosphate + 0.00037844 prot_W0TGM3 -> ATP + myo-inositol 1,3,4,5,6-pentakisphosphate | cytoplasm | - | IPK1 | -
prot_W0TGM4_exchange | -> prot_W0TGM4 | cytoplasm | - | KLMA_50610 | -
prot_W0TGM5_exchange | -> prot_W0TGM5 | cytoplasm | - | OST3 | -
prot_W0TGP2_exchange | -> prot_W0TGP2 | cytoplasm | - | GLN1 | -
prot_W0TGP4_exchange | -> prot_W0TGP4 | cytoplasm | - | OST2 | -
prot_W0TH02_exchange | -> prot_W0TH02 | cytoplasm | - | KLMA_80017 | -
prot_W0TH19_exchange | -> prot_W0TH19 | cytoplasm | - | ALG6 | -
prot_W0TH21_exchange | -> prot_W0TH21 | cytoplasm | - | GPI18 | -
prot_W0TH32_exchange | -> prot_W0TH32 | cytoplasm | - | ALG3 | -
prot_W0TH65_exchange | -> prot_W0TH65 | cytoplasm | - | HEM14 | -
prot_W0THB9_exchange | -> prot_W0THB9 | cytoplasm | - | NCE103 | -
r_1158_REVNo1: bicarbonate[c]+H+[c]<=>carbon dioxide[c]+H2O[c] (reversible) (No1) | CO2 + H2O + 1.382e-10 prot_W0THB9 -> bicarbonate + H+ | cytoplasm | - | NCE103 | -
prot_W0THE4_exchange | -> prot_W0THE4 | cytoplasm | - | MLS1 | -
prot_W0THM4_exchange | -> prot_W0THM4 | cytoplasm | - | DEG1 | -
prot_W0THR2_exchange | -> prot_W0THR2 | cytoplasm | - | MET12 | -
prot_W0THR5_exchange | -> prot_W0THR5 | cytoplasm | - | TKL1 | -
prot_W0THS9_exchange | -> prot_W0THS9 | cytoplasm | - | TPS1 | -
prot_W0THU4_exchange | -> prot_W0THU4 | cytoplasm | - | ARO7 | -
prot_W0THU8_exchange | -> prot_W0THU8 | cytoplasm | - | KLMA_60413 | -
prot_W0TIH4_exchange | -> prot_W0TIH4 | cytoplasm | - | URA7 | -
prot_W0TIM9_exchange | -> prot_W0TIM9 | cytoplasm | - | PET112 | -
prot_W0TIS0_exchange | -> prot_W0TIS0 | cytoplasm | - | NEO1 | -
prot_W0TJE4_exchange | -> prot_W0TJE4 | cytoplasm | - | FOX2 | -
prot_W0TJL8_exchange | -> prot_W0TJL8 | cytoplasm | - | plc1 | -
prot_W0TK32_exchange | -> prot_W0TK32 | cytoplasm | - | RHO2 | -
prot_W0TK60_exchange | -> prot_W0TK60 | cytoplasm | - | CYC3 | -
prot_W0TKL8_exchange | -> prot_W0TKL8 | cytoplasm | - | SDH2 | -
r_0075: Ribitol:NAD+ 2-oxidoreductase | NAD + ribitol -> D-ribulose + H+ + NADH | cytoplasm | - | sdh | -
r_0079: ATP:D-xylulose 5-phosphotransferase | ATP + D-ribulose -> ADP + D-ribulose 5-phosphate + H+ | cytoplasm | - | KLMA_40133 | -
r_0075_REV: Ribitol:NAD+ 2-oxidoreductase (reversible) | D-ribulose + H+ + NADH -> NAD + ribitol | cytoplasm | - | sdh | -
r_0099: ascorbate[c]<=>L-xylo-hexulonolactone[c] | ascorbate -> L-xylo-hexulonolactone | cytoplasm | - | ALO1 | -
r_0099_REV: ascorbate[c]<=>L-xylo-hexulonolactone[c] (reversible) | L-xylo-hexulonolactone -> ascorbate | cytoplasm | - | ALO1 | -
r_0100_REV: L-gulono-1,4-lactone:oxygen 2-oxidoreductase (reversible) | hydrogen peroxide + L-xylo-hexulonolactone -> L-gulono-1,4-lactone + oxygen | cytoplasm | - | ALO1 | -
r_0100: L-gulono-1,4-lactone:oxygen 2-oxidoreductase | L-gulono-1,4-lactone + oxygen -> hydrogen peroxide + L-xylo-hexulonolactone | cytoplasm | - | ALO1 | -
r_0142: (R,R)-Butane-2,3-diol:NAD+ oxidoreductase | (R,R)-2,3-butanediol + NAD -> (R)-acetoin + H+ + NADH | cytoplasm | - | BDH1 or BDH2 | -
r_0143: (R)-Acetoin:NAD+ oxidoreductase | (R)-acetoin + NAD -> diacetyl + H+ + NADH | cytoplasm | - | BDH1 or BDH2 | -
r_0143_REV: (R)-Acetoin:NAD+ oxidoreductase (reversible) | diacetyl + H+ + NADH -> (R)-acetoin + NAD | cytoplasm | - | BDH1 or BDH2 | -
r_0142_REV: (R,R)-Butane-2,3-diol:NAD+ oxidoreductase (reversible) | (R)-acetoin + H+ + NADH -> (R,R)-2,3-butanediol + NAD | cytoplasm | - | BDH1 or BDH2 | -
r_0201: biotin-carboxyl-carrier-protein:carbon-dioxide ligase (ADP-forming) | ATP + bicarbonate + holo-[carboxylase] -> ADP + carboxybiotin-carboxyl-carrier protein + H+ + phosphate | mitochondrion | - | ACC1 | -
r_0201_REV: biotin-carboxyl-carrier-protein:carbon-dioxide ligase (ADP-forming) (reversible) | ADP + carboxybiotin-carboxyl-carrier protein + H+ + phosphate -> ATP + bicarbonate + holo-[carboxylase] | mitochondrion | - | ACC1 | -
r_0534: hydrogen-carbonate:L-glutamine amido-ligase (ADP-forming, carbamate-phosphorylating) | 2 ATP + bicarbonate + H2O + L-glutamine -> 2 ADP + carbamoyl phosphate + 2 H+ + L-glutamate + phosphate | mitochondrion | - | (CPA1 and CPA2) or URA2 | -
r_1125_REV: 2 ATP[m]+bicarbonate[m]+ammonium[m]<=>2 ADP[m]+carbamoyl phosphate[m]+phosphate[m] (reversible) | 2 ADP + carbamoyl phosphate + 2 H+ + phosphate -> ammonium + 2 ATP + bicarbonate | mitochondrion | - | CPA1 or CPA2 or URA2 | -
r_1125: 2 ATP[m]+bicarbonate[m]+ammonium[m]<=>2 ADP[m]+carbamoyl phosphate[m]+phosphate[m] | ammonium + 2 ATP + bicarbonate -> 2 ADP + carbamoyl phosphate + 2 H+ + phosphate | mitochondrion | - | CPA1 or CPA2 or URA2 | -
r_0332: 3alpha,7alpha,12alpha,24-tetrahydroxy-5beta-cholestanoyl-CoA:NAD+ oxidoreductase | 3alpha,7alpha,12alpha,24-tetrahydroxy-5beta-cholestanoyl-CoA + NAD -> 3alpha,7alpha,12alpha-trihydroxy-5beta-24-oxocholestanoyl-CoA + H+ + NADH | cytoplasm | - | FOX2 | -
r_0332_REV: 3alpha,7alpha,12alpha,24-tetrahydroxy-5beta-cholestanoyl-CoA:NAD+ oxidoreductase (reversible) | 3alpha,7alpha,12alpha-trihydroxy-5beta-24-oxocholestanoyl-CoA + H+ + NADH -> 3alpha,7alpha,12alpha,24-tetrahydroxy-5beta-cholestanoyl-CoA + NAD | cytoplasm | - | FOX2 | -
r_0392: dihydroceramide[m]+2 ferrocytochrome b5[m]+2 H+[m]+oxygen[m]<=>2 ferricytochrome b5[m]+2 H2O[m]+N-acylsphingosine[m] | dihydroceramide + 2 ferrocytochrome b5 + 2 H+ + oxygen -> 2 ferricytochrome b5 + 2 H2O + N-acylsphingosine | mitochondrion | - | dsd1 | -
r_0392_REV: dihydroceramide[m]+2 ferrocytochrome b5[m]+2 H+[m]+oxygen[m]<=>2 ferricytochrome b5[m]+2 H2O[m]+N-acylsphingosine[m] (reversible) | 2 ferricytochrome b5 + 2 H2O + N-acylsphingosine -> dihydroceramide + 2 ferrocytochrome b5 + 2 H+ + oxygen | mitochondrion | - | dsd1 | -
arm_r_0113_REV: NADH:ferricytochrome-b5 oxidoreductase (reversible) (arm) | 2 ferrocytochrome b5 + H+ + NAD -> pmet_r_0113_REV | mitochondrion | - | CBR1 or MCR1 or PGA3 | -
r_0427: (6Z,9Z,12Z,15Z,18Z,21Z)-tetracosahexaenoyl-CoA[m]+FAD[m]<=>(2E,6Z,9Z,12Z,15Z,18Z,21Z)-tetracosahepta-2,6,9,12,15,18,21-enoyl-CoA[m]+FADH2[m] | (6Z,9Z,12Z,15Z,18Z,21Z)-tetracosahexaenoyl-CoA + FAD + H+ -> (2E,6Z,9Z,12Z,15Z,18Z,21Z)-tetracosahepta-2,6,9,12,15,18,21-enoyl-CoA + FADH2 | mitochondrion | - | POX1 | -
r_0427_REV: (6Z,9Z,12Z,15Z,18Z,21Z)-tetracosahexaenoyl-CoA[m]+FAD[m]<=>(2E,6Z,9Z,12Z,15Z,18Z,21Z)-tetracosahepta-2,6,9,12,15,18,21-enoyl-CoA[m]+FADH2[m] (reversible) | (2E,6Z,9Z,12Z,15Z,18Z,21Z)-tetracosahepta-2,6,9,12,15,18,21-enoyl-CoA + FADH2 -> (6Z,9Z,12Z,15Z,18Z,21Z)-tetracosahexaenoyl-CoA + FAD + H+ | mitochondrion | - | POX1 | -
r_0428: (6Z,9Z,12Z,15Z,18Z)-tetracosapentaenoyl-CoA[m]+FAD[m]<=>(2E,6Z,9Z,12Z,15Z,18Z)-tetracosahexa-2,6,9,12,15,18-enoyl-CoA[m]+FADH2[m] | (6Z,9Z,12Z,15Z,18Z)-tetracosapentaenoyl-CoA + FAD + H+ -> (2E,6Z,9Z,12Z,15Z,18Z)-tetracosahexa-2,6,9,12,15,18-enoyl-CoA + FADH2 | mitochondrion | - | POX1 | -
r_0428_REV: (6Z,9Z,12Z,15Z,18Z)-tetracosapentaenoyl-CoA[m]+FAD[m]<=>(2E,6Z,9Z,12Z,15Z,18Z)-tetracosahexa-2,6,9,12,15,18-enoyl-CoA[m]+FADH2[m] (reversible) | (2E,6Z,9Z,12Z,15Z,18Z)-tetracosahexa-2,6,9,12,15,18-enoyl-CoA + FADH2 -> (6Z,9Z,12Z,15Z,18Z)-tetracosapentaenoyl-CoA + FAD + H+ | mitochondrion | - | POX1 | -
r_0430: Icosanoyl-CoA hydrolase | eicosanoyl-CoA + H2O -> CoA + H+ + icosanoic acid | mitochondrion | - | TES1 | -
r_0430_REV: Icosanoyl-CoA hydrolase (reversible) | CoA + H+ + icosanoic acid -> eicosanoyl-CoA + H2O | mitochondrion | - | TES1 | -
r_0431: Oleoyl-CoA hydrolase | H2O + oleoyl-CoA -> CoA + H+ + oleate | mitochondrion | - | TES1 | -
r_0431_REV: Oleoyl-CoA hydrolase (reversible) | CoA + H+ + oleate -> H2O + oleoyl-CoA | mitochondrion | - | TES1 | -
r_0439: H+[m]+NADH[m]+oleoyl-CoA[m]+oxygen[m]<=>2 H2O[m]+linoleoyl-CoA[m]+NAD[m] | H+ + NADH + oleoyl-CoA + oxygen -> 2 H2O + linoleoyl-CoA + NAD | mitochondrion | - | - | -
r_0432: Linoleoyl-CoA hydrolase | H2O + linoleoyl-CoA -> CoA + H+ + linoleate | mitochondrion | - | TES1 | -
r_0439_REV: H+[m]+NADH[m]+oleoyl-CoA[m]+oxygen[m]<=>2 H2O[m]+linoleoyl-CoA[m]+NAD[m] (reversible) | 2 H2O + linoleoyl-CoA + NAD -> H+ + NADH + oleoyl-CoA + oxygen | mitochondrion | - | - | -
r_0433: (9Z,12Z,15Z)-octadecatrienoyl-CoA[m]+H2O[m]<=>(9Z,12Z,15Z)-octadecatrienoic acid[m]+coenzyme A[m] | (9Z,12Z,15Z)-octadecatrienoyl-CoA + H2O -> (9Z,12Z,15Z)-octadecatrienoic acid + CoA + H+ | mitochondrion | - | TES1 | -
r_0433_REV: (9Z,12Z,15Z)-octadecatrienoyl-CoA[m]+H2O[m]<=>(9Z,12Z,15Z)-octadecatrienoic acid[m]+coenzyme A[m] (reversible) | (9Z,12Z,15Z)-octadecatrienoic acid + CoA + H+ -> (9Z,12Z,15Z)-octadecatrienoyl-CoA + H2O | mitochondrion | - | TES1 | -
r_0434: (5Z,8Z,11Z,14Z,17Z)-icosapentaenoyl-CoA[m]+H2O[m]<=>(5Z,8Z,11Z,14Z,17Z)-icosapentaenoic acid[m]+coenzyme A[m] | (5Z,8Z,11Z,14Z,17Z)-icosapentaenoyl-CoA + H2O -> (5Z,8Z,11Z,14Z,17Z)-icosapentaenoic acid + CoA + H+ | mitochondrion | - | TES1 | -
r_0434_REV: (5Z,8Z,11Z,14Z,17Z)-icosapentaenoyl-CoA[m]+H2O[m]<=>(5Z,8Z,11Z,14Z,17Z)-icosapentaenoic acid[m]+coenzyme A[m] (reversible) | (5Z,8Z,11Z,14Z,17Z)-icosapentaenoic acid + CoA + H+ -> (5Z,8Z,11Z,14Z,17Z)-icosapentaenoyl-CoA + H2O | mitochondrion | - | TES1 | -
r_0435: (4Z,7Z,10Z,13Z,16Z,19Z)-docosahexaenoyl-CoA[m]+H2O[m]<=>(4Z,7Z,10Z,13Z,16Z,19Z)-docosahexaenoic acid[m]+coenzyme A[m] | (4Z,7Z,10Z,13Z,16Z,19Z)-docosahexaenoyl-CoA + H2O -> (4Z,7Z,10Z,13Z,16Z,19Z)-docosahexaenoic acid + CoA + H+ | mitochondrion | - | TES1 | -
r_0435_REV: (4Z,7Z,10Z,13Z,16Z,19Z)-docosahexaenoyl-CoA[m]+H2O[m]<=>(4Z,7Z,10Z,13Z,16Z,19Z)-docosahexaenoic acid[m]+coenzyme A[m] (reversible) | (4Z,7Z,10Z,13Z,16Z,19Z)-docosahexaenoic acid + CoA + H+ -> (4Z,7Z,10Z,13Z,16Z,19Z)-docosahexaenoyl-CoA + H2O | mitochondrion | - | TES1 | -
r_0436: gamma-linolenoyl-CoA[m]+H2O[m]<=>(6Z,9Z,12Z)-octadecatrienoic acid[m]+coenzyme A[m] | gamma-linolenoyl-CoA + H2O -> (6Z,9Z,12Z)-octadecatrienoic acid + CoA + H+ | mitochondrion | - | TES1 | -
r_0436_REV: gamma-linolenoyl-CoA[m]+H2O[m]<=>(6Z,9Z,12Z)-octadecatrienoic acid[m]+coenzyme A[m] (reversible) | (6Z,9Z,12Z)-octadecatrienoic acid + CoA + H+ -> gamma-linolenoyl-CoA + H2O | mitochondrion | - | TES1 | -
r_0437: 8,11,14-eicosatrienoyl-CoA[m]+H2O[m]<=>(8Z,11Z,14Z)-icosatrienoic acid[m]+coenzyme A[m] | 8,11,14-eicosatrienoyl-CoA + H2O -> (8Z,11Z,14Z)-icosatrienoic acid + CoA + H+ | mitochondrion | - | TES1 | -
r_0437_REV: 8,11,14-eicosatrienoyl-CoA[m]+H2O[m]<=>(8Z,11Z,14Z)-icosatrienoic acid[m]+coenzyme A[m] (reversible) | (8Z,11Z,14Z)-icosatrienoic acid + CoA + H+ -> 8,11,14-eicosatrienoyl-CoA + H2O | mitochondrion | - | TES1 | -
r_0438: arachidonyl-CoA[m]+H2O[m]<=>arachidonate[m]+coenzyme A[m] | arachidonyl-CoA + H2O -> arachidonate + CoA + H+ | mitochondrion | - | TES1 | -
r_0438_REV: arachidonyl-CoA[m]+H2O[m]<=>arachidonate[m]+coenzyme A[m] (reversible) | arachidonate + CoA + H+ -> arachidonyl-CoA + H2O | mitochondrion | - | TES1 | -
r_0459: (S)-ureidoglycolate amidohydrolase (decarboxylating) | (-)-ureidoglycolate + 2 H+ + H2O -> 2 ammonium + CO2 + glyoxylate | cytoplasm | - | DAL3 | -
r_0496: Allantoate amidinohydrolase | allantoate + H2O -> (-)-ureidoglycolate + urea | cytoplasm | - | DAL2 | -
r_0497: Allantoin amidohydrolase | allantoin + H2O -> allantoate + H+ | cytoplasm | - | DAL1 | -
r_0497_REV: Allantoin amidohydrolase (reversible) | allantoate + H+ -> allantoin + H2O | cytoplasm | - | DAL1 | -
r_0623: D-Glycerate:NAD+ 2-oxidoreductase | D-glycerate + NAD -> H+ + hydroxypyruvate + NADH | mitochondrion | - | GOR1 | -
r_0623_REV: D-Glycerate:NAD+ 2-oxidoreductase (reversible) | H+ + hydroxypyruvate + NADH -> D-glycerate + NAD | mitochondrion | - | GOR1 | -
r_0684: 2-methylpropanoyl-CoA:(acceptor) 2,3-oxidoreductase | 2-methylpropanoyl-CoA + NAD -> 2-methylprop-2-enoyl-CoA + H+ + NADH | cytoplasm | - | ACAD11 | -
r_0690: (S)-3-Hydroxyisobutyryl-CoA hydro-lyase | 2-methylprop-2-enoyl-CoA + H2O -> (S)-3-hydroxyisobutyryl-CoA | cytoplasm | - | FOX2 | -
r_0690_REV: (S)-3-Hydroxyisobutyryl-CoA hydro-lyase (reversible) | (S)-3-hydroxyisobutyryl-CoA -> 2-methylprop-2-enoyl-CoA + H2O | cytoplasm | - | FOX2 | -
r_0684_REV: 2-methylpropanoyl-CoA:(acceptor) 2,3-oxidoreductase (reversible) | 2-methylprop-2-enoyl-CoA + H+ + NADH -> 2-methylpropanoyl-CoA + NAD | cytoplasm | - | ACAD11 | -
r_0686: 3-Methylbutanoyl-CoA:(acceptor) 2,3-oxidoreductase | 3-methylbutanoyl-CoA + FAD + H+ -> 3-methylcrotonyl-CoA + FADH2 | cytoplasm | - | ACAD11 | -
r_0686_REV: 3-Methylbutanoyl-CoA:(acceptor) 2,3-oxidoreductase (reversible) | 3-methylcrotonyl-CoA + FADH2 -> 3-methylbutanoyl-CoA + FAD + H+ | cytoplasm | - | ACAD11 | -
r_0687_REV: 3-Hydroxyisopentyl-CoA hydro-lyase (reversible) | 3-methylcrotonyl-CoA + H2O -> 3-hydroxyisovaleryl-CoA | cytoplasm | - | FOX2 | -
r_0687: 3-Hydroxyisopentyl-CoA hydro-lyase | 3-hydroxyisovaleryl-CoA -> 3-methylcrotonyl-CoA + H2O | cytoplasm | - | FOX2 | -
r_0774: 3-Methylimidazole acetaldehyde:NAD+ oxidoreductase | H2O + methylimidazole acetaldehyde + NAD -> H+ + methylimidazoleacetic acid + NADH | cytoplasm | - | ALD2 or ALD4 or ALD5 or ALD6 or aldA | -
r_0774_REV: 3-Methylimidazole acetaldehyde:NAD+ oxidoreductase (reversible) | H+ + methylimidazoleacetic acid + NADH -> H2O + methylimidazole acetaldehyde + NAD | cytoplasm | - | ALD2 or ALD4 or ALD5 or ALD6 or aldA | -
r_0813: substrate,reduced-flaboprotein:oxygen oxidoreductase (RH-hydroxylating or -epoxidizing) | melatonin + oxygen + reduced flavoprotein -> 6-hydroxymelatonin + H2O + oxidized flavoprotein | endoplasmic Reticulum | - | DIT2 | -
r_1076_REV: Parathion,reduced-flavoprotein:oxygen oxidoreductase (reversible) | H2O + oxidized flavoprotein + paraoxon + polysulphur -> oxygen + parathion + reduced flavoprotein | endoplasmic Reticulum | - | DIT2 | -
r_1076: Parathion,reduced-flavoprotein:oxygen oxidoreductase | oxygen + parathion + reduced flavoprotein -> H2O + oxidized flavoprotein + paraoxon + polysulphur | endoplasmic Reticulum | - | DIT2 | -
r_0878: G00008[r]+protein asparagine[r]<=>dolichyl diphosphate[r]+G00009[r] | G00008 + protein asparagine -> dolichyl diphosphate + G00009 | endoplasmic Reticulum | - | STT3 | -
r_0878_REV: G00008[r]+protein asparagine[r]<=>dolichyl diphosphate[r]+G00009[r] (reversible) | dolichyl diphosphate + G00009 -> G00008 + protein asparagine | endoplasmic Reticulum | - | STT3 | -
r_0897_REV: G10599[r]+G10618[r]<=>G00008[r]+G10622[r] (reversible) | G00008 + G10622 -> G10599 + G10618 | endoplasmic Reticulum | - | ALG10 | -
r_0897: G10599[r]+G10618[r]<=>G00008[r]+G10622[r] | G10599 + G10618 -> G00008 + G10622 | endoplasmic Reticulum | - | ALG10 | -
r_0880: G00171[r]+H2O[r]<=>D-glucose[r]+G00010[r] | G00171 + H2O -> D-glucose + G00010 | endoplasmic Reticulum | - | ROT2 | -
r_0880_REV: G00171[r]+H2O[r]<=>D-glucose[r]+G00010[r] (reversible) | D-glucose + G00010 -> G00171 + H2O | endoplasmic Reticulum | - | ROT2 | -
r_0904: G10614[m]+G10842[m]<=>G10620[m]+G10843[m] | G10614 + G10842 -> G10620 + G10843 | mitochondrion | - | MNN1 | -
r_0904_REV: G10614[m]+G10842[m]<=>G10620[m]+G10843[m] (reversible) | G10620 + G10843 -> G10614 + G10842 | mitochondrion | - | MNN1 | -
r_0905: G10614[m]+G10843[m]<=>G10620[m]+G11055[m] | G10614 + G10843 -> G10620 + G11055 | mitochondrion | - | MNN1 | -
r_0905_REV: G10614[m]+G10843[m]<=>G10620[m]+G11055[m] (reversible) | G10620 + G11055 -> G10614 + G10843 | mitochondrion | - | MNN1 | -
r_0906: G10614[r]+mannan[r]<=>G10620[r]+G10737[r] | G10614 + mannan -> G10620 + G10737 | endoplasmic Reticulum | - | KTR3 or YUR1 | -
r_0906_REV: G10614[r]+mannan[r]<=>G10620[r]+G10737[r] (reversible) | G10620 + G10737 -> G10614 + mannan | endoplasmic Reticulum | - | KTR3 or YUR1 | -
r_0907: G10614[r]+G10737[r]<=>G10620[r]+G10842[r] | G10614 + G10737 -> G10620 + G10842 | endoplasmic Reticulum | - | KTR3 or YUR1 | -
r_0907_REV: G10614[r]+G10737[r]<=>G10620[r]+G10842[r] (reversible) | G10620 + G10842 -> G10614 + G10737 | endoplasmic Reticulum | - | KTR3 or YUR1 | -
r_0924: 1-phosphatidyl-1D-myo-inositol[r]+G10610[r]<=>G00143[r]+G10619[r] | 1-phosphatidyl-1D-myo-inositol + G10610 -> G00143 + G10619 | endoplasmic Reticulum | - | GPI2 or SPT14 | -
r_0924_REV: 1-phosphatidyl-1D-myo-inositol[r]+G10610[r]<=>G00143[r]+G10619[r] (reversible) | G00143 + G10619 -> 1-phosphatidyl-1D-myo-inositol + G10610 | endoplasmic Reticulum | - | GPI2 or SPT14 | -
r_0983: 3-hydroxyglutaryl-[acp] methyl ester[c]<=>enoylglutaryl-[acp] methyl ester[c]+H2O[c] | 3-hydroxyglutaryl-[acp] methyl ester -> enoylglutaryl-[acp] methyl ester + H2O | cytoplasm | - | FAS1 | -
r_0983_REV: 3-hydroxyglutaryl-[acp] methyl ester[c]<=>enoylglutaryl-[acp] methyl ester[c]+H2O[c] (reversible) | enoylglutaryl-[acp] methyl ester + H2O -> 3-hydroxyglutaryl-[acp] methyl ester | cytoplasm | - | FAS1 | -
r_0984: 3-hydroxypimeloyl-[acp] methyl ester[c]<=>enoylpimeloyl-[acp] methyl ester[c]+H2O[c] | 3-hydroxypimeloyl-[acp] methyl ester -> enoylpimeloyl-[acp] methyl ester + H2O | cytoplasm | - | FAS1 | -
r_0984_REV: 3-hydroxypimeloyl-[acp] methyl ester[c]<=>enoylpimeloyl-[acp] methyl ester[c]+H2O[c] (reversible) | enoylpimeloyl-[acp] methyl ester + H2O -> 3-hydroxypimeloyl-[acp] methyl ester | cytoplasm | - | FAS1 | -
r_0985: apoprotein[c]+lipoyl-AMP[c]<=>AMP[c]+protein N6-(lipoyl)lysine[c] | apoprotein + lipoyl-AMP -> AMP + H+ + protein N6-(lipoyl)lysine | cytoplasm | - | AIM22 | -
r_0985_REV: apoprotein[c]+lipoyl-AMP[c]<=>AMP[c]+protein N6-(lipoyl)lysine[c] (reversible) | AMP + H+ + protein N6-(lipoyl)lysine -> apoprotein + lipoyl-AMP | cytoplasm | - | AIM22 | -
r_1038: H+[m]+menaquinone[m]+NADH[m]<=>menaquinol[m]+NAD[m] | H+ + menaquinone + NADH -> menaquinol + NAD | mitochondrion | - | KLMA_10429 or NDE1 or NDI1 | -
r_1038_REV: H+[m]+menaquinone[m]+NADH[m]<=>menaquinol[m]+NAD[m] (reversible) | menaquinol + NAD -> H+ + menaquinone + NADH | mitochondrion | - | KLMA_10429 or NDE1 or NDI1 | -
r_1039: H+[m]+NADH[m]+phylloquinone[m]<=>NAD[m]+phylloquinol[m] | H+ + NADH + phylloquinone -> NAD + phylloquinol | mitochondrion | - | KLMA_10429 or NDE1 or NDI1 | -
r_1039_REV: H+[m]+NADH[m]+phylloquinone[m]<=>NAD[m]+phylloquinol[m] (reversible) | NAD + phylloquinol -> H+ + NADH + phylloquinone | mitochondrion | - | KLMA_10429 or NDE1 or NDI1 | -
r_1065: cis-2-methyl-5-isopropylhexa-2,5-dienoyl-CoA[c]+H2O[c]<=>3-hydroxy-2,6-dimethyl-5-methylene-heptanoyl-CoA[c] | cis-2-methyl-5-isopropylhexa-2,5-dienoyl-CoA + H2O -> 3-hydroxy-2,6-dimethyl-5-methylene-heptanoyl-CoA | cytoplasm | - | FOX2 | -
r_1065_REV: cis-2-methyl-5-isopropylhexa-2,5-dienoyl-CoA[c]+H2O[c]<=>3-hydroxy-2,6-dimethyl-5-methylene-heptanoyl-CoA[c] (reversible) | 3-hydroxy-2,6-dimethyl-5-methylene-heptanoyl-CoA -> cis-2-methyl-5-isopropylhexa-2,5-dienoyl-CoA + H2O | cytoplasm | - | FOX2 | -
r_1066_REV: H2O[c]+trans-2-methyl-5-isopropylhexa-2,5-dienoyl-CoA[c]<=>3-hydroxy-2,6-dimethyl-5-methylene-heptanoyl-CoA[c] (reversible) | 3-hydroxy-2,6-dimethyl-5-methylene-heptanoyl-CoA -> H2O + trans-2-methyl-5-isopropylhexa-2,5-dienoyl-CoA | cytoplasm | - | FOX2 | -
r_1066: H2O[c]+trans-2-methyl-5-isopropylhexa-2,5-dienoyl-CoA[c]<=>3-hydroxy-2,6-dimethyl-5-methylene-heptanoyl-CoA[c] | H2O + trans-2-methyl-5-isopropylhexa-2,5-dienoyl-CoA -> 3-hydroxy-2,6-dimethyl-5-methylene-heptanoyl-CoA | cytoplasm | - | FOX2 | -
r_1075: Acylamide aminohydrolase | benzamide + H+ + H2O -> ammonium + benzoate | cytoplasm | - | KLMA_50328 or amdS or amdS or amdS | -
r_1075_REV: Acylamide aminohydrolase (reversible) | ammonium + benzoate -> benzamide + H+ + H2O | cytoplasm | - | KLMA_50328 or amdS or amdS or amdS | -
r_1077: 4-fluoromuconolactone lactonohydrolase | 4-fluoromuconolactone + H2O -> 2-maleylacetate + hydrofluoric acid | cytoplasm | - | KLMA_20377 | -
r_1077_REV: 4-fluoromuconolactone lactonohydrolase (reversible) | 2-maleylacetate + hydrofluoric acid -> 4-fluoromuconolactone + H2O | cytoplasm | - | KLMA_20377 | -
r_1078_REV: 5-fluoromuconolactone lactonohydrolase (reversible) | 2-maleylacetate + hydrofluoric acid -> 5-fluoromuconolactone + H2O | cytoplasm | - | KLMA_20377 | -
r_1078: 5-fluoromuconolactone lactonohydrolase | 5-fluoromuconolactone + H2O -> 2-maleylacetate + hydrofluoric acid | cytoplasm | - | KLMA_20377 | -
r_1079_REV: 4-Carboxymethylenebut-2-en-4-olide lactonohydrolase (reversible) | 2-maleylacetate -> cis-4-carboxymethylenebut-2-en-4-olide + H2O | cytoplasm | - | KLMA_20377 | -
r_1079: 4-Carboxymethylenebut-2-en-4-olide lactonohydrolase | cis-4-carboxymethylenebut-2-en-4-olide + H2O -> 2-maleylacetate | cytoplasm | - | KLMA_20377 | -
r_1080_REV: 4-carboxymethylenebut-2-en-4-olide lactonohydrolase (reversible) | 2-maleylacetate -> H2O + trans-4-carboxymethylenebut-2-en-4-olide | cytoplasm | - | KLMA_20377 | -
r_1080: 4-carboxymethylenebut-2-en-4-olide lactonohydrolase | H2O + trans-4-carboxymethylenebut-2-en-4-olide -> 2-maleylacetate | cytoplasm | - | KLMA_20377 | -
r_1082: acrylic acid[c]+ammonium[c]<=>acrylamide[c]+H2O[c]+H+[c] | acrylic acid + ammonium -> acrylamide + H+ + H2O | cytoplasm | - | KLMA_50328 or amdS or amdS or amdS | -
r_1082_REV: acrylic acid[c]+ammonium[c]<=>acrylamide[c]+H2O[c]+H+[c] (reversible) | acrylamide + H+ + H2O -> acrylic acid + ammonium | cytoplasm | - | KLMA_50328 or amdS or amdS or amdS | -
r_1087: 1-naphthaldehyde[c]+H2O[c]+NAD[c]<=>1-naphthoic acid[c]+H+[c]+NADH[c] | 1-naphthaldehyde + H2O + NAD -> 1-naphthoic acid + H+ + NADH | cytoplasm | - | ALDH22A1 | -
r_1087_REV: 1-naphthaldehyde[c]+H2O[c]+NAD[c]<=>1-naphthoic acid[c]+H+[c]+NADH[c] (reversible) | 1-naphthoic acid + H+ + NADH -> 1-naphthaldehyde + H2O + NAD | cytoplasm | - | ALDH22A1 | -
r_1088: 2-naphthaldehyde[c]+H2O[c]+NAD[c]<=>2-naphthoic acid[c]+H+[c]+NADH[c] | 2-naphthaldehyde + H2O + NAD -> 2-naphthoic acid + H+ + NADH | cytoplasm | - | ALDH22A1 | -
r_1088_REV: 2-naphthaldehyde[c]+H2O[c]+NAD[c]<=>2-naphthoic acid[c]+H+[c]+NADH[c] (reversible) | 2-naphthoic acid + H+ + NADH -> 2-naphthaldehyde + H2O + NAD | cytoplasm | - | ALDH22A1 | -
r_1159: butanoate:NAD+ delta2-oxidoreductase | butanoic acid + NAD -> 2-butenoate + H+ + NADH | cytoplasm | - | KYE1 or KYE1 | -
r_1159_REV: butanoate:NAD+ delta2-oxidoreductase (reversible) | 2-butenoate + H+ + NADH -> butanoic acid + NAD | cytoplasm | - | KYE1 or KYE1 | -
arm_r_1222: active diffusion: butanoic acid [c]=>[e] (arm) | ATP + butanoic acid + H2O -> pmet_r_1222 | cytoplasm | - | DNF3 or DRS2 or NEO1 or SPF1 or YPK9 | -
r_1176: Fe2+:NAD+ oxidoreductase; | H+ + 2 iron + NAD -> 2 Fe3+ + NADH | cytoplasm | - | CFL1 or FRE1 or FRE3 or FRE3 or FRE4 or FRE8 | -
r_1176_REV: Fe2+:NAD+ oxidoreductase; (reversible) | 2 Fe3+ + NADH -> H+ + 2 iron + NAD | cytoplasm | - | CFL1 or FRE1 or FRE3 or FRE3 or FRE4 or FRE8 | -